2702.98 (emmamglass/Gardnerella_Pangenome): Exchange and demand reactions
Organism: Gardnerella vaginalis
46 reactions.

Boundary reactions, extracellular, both ways: TPP; Ca2+; Fe2+; Manganese(IV) oxide; Mg; 4MOP; Co3+; K+; Dethiobiotin; ps_BS; Squalene 2,3-oxide; FADH2; 3MOP; L-Histidine; Tetrathionate; fe3; Na+; O2; Phosphate; H+; methymenaquinol 7; L-Alanine; L-Arginine; L-Asparagine; L-Aspartate; L-Cysteine; L-Glutamine; L-Glutamate; Glycine; L-Isoleucine; L-Leucine; L-Lysine; L-Methionine; L-Phenylalanine; L-Proline; L-Serine; L-Threonine; L-Tryptophan; L-Tyrosine; L-Valine; D-Glucose; Co2+; Mn2+; Cl-; Histidine.
Boundary reactions, cytosol, leaves the system: Biomass.